# Phosphotransferase system (PTS) - Pseudomonas sp. MT-1
KEGG pathway psmt02060
Organism: Pseudomonas sp. MT-1 (Prokaryotes > Bacteria > other Gammaproteobacteria > Pseudomonas)
The steps and any description are KEGG's general ones. This genome's genes are matched to them by orthology.
Class: Environmental Information Processing > Membrane transport

The phosphoenolpyruvate (PEP)-dependent phosphotransferase system (PTS) is a major mechanism used by bacteria for uptake of carbohydrates, particularly hexoses, hexitols, and disaccharides, where the source of energy is from PEP. The PTS consists of two general components, enzyme I (EI) and histidine phosphocarrier protein (HPr), and of membrane-bound sugar specific permeases (enzymes II). Each enzyme II (EII) complex consists of one or two hydrophobic integral membrane domains (domains C and D) and two hydrophilic domains (domains A and B). EII complexes may exist as distinct proteins or as a single multidomain protein. The PTS catalyzes the uptake of carbohydrates and their conversion into their respective phosphoesters during transport. There are four successive phosphoryl transfers in the PTS. Initial autophosphorylation of EI, using PEP as a substrate, is followed by transfer of the phosphoryl group from EI to HPr. EIIA catalyzes the self-phosphoryl transfer from HPr after which the phosphoryl group is transferred to histidine or cysteine residues of EIIB. The sugar is transported through the membrane-bound EIIC and is phosphorylated by the appropriate sugar-specific EIIB.

## Interactions and regulation (reference wiring, genes placed by orthology)
  MT1_1217 [fruB] activates MT1_1219 [fruA] by phosphorylation.
  MT1_1218 [fruK] is linked to beta-D-Fructose 1,6-bisphosphate (relation type not given).
  MT1_4423 [ptsP] activates MT1_1247 [ptsO] by phosphorylation.
  MT1_1247 [ptsO] activates MT1_1249 [ptsN] by phosphorylation.
  Nitrogen is linked to MT1_1249 [ptsN] (relation type not given).

## Genes
  MT1_1217: phosphoenolpyruvate-protein phosphotransferase [K23993; EC 2.7.3.9, 2.7.1.202]
  MT1_1219: PTS system D-fructose-specific transportersubunit IICB [K02770; EC 2.7.1.202]
  MT1_1218: 1-phosphofructokinase [K00882; EC 2.7.1.56]
  MT1_4423: phosphoenolpyruvate-protein phosphotransferasePtsP [K08484; EC 2.7.3.9]
  MT1_1247: phosphocarrier protein HPr [K08485]
  MT1_1249: PTS IIA-like nitrogen-regulatory protein PtsN [K02806; EC 2.7.1.-]

## Compounds on the reference map, across all species
Pyruvate; D-Glucose; Ascorbate; Phosphoenolpyruvate; Sucrose; D-Glucose 6-phosphate; D-Fructose; D-Galactose; N-Acetyl-D-glucosamine; D-Mannose; Cellobiose; Maltose; Lactose; D-Mannose 6-phosphate; D-Glucosamine; D-Glucosamine 6-phosphate; D-Fructose 1,6-bisphosphate; N-Acetyl-D-glucosamine 6-phosphate; Mannitol; D-Mannitol 1-phosphate; alpha,alpha'-Trehalose 6-phosphate; Nitrogen; D-Sorbitol; alpha,alpha-Trehalose; D-Fructose 1-phosphate; Sorbitol 6-phosphate; D-Galactose 6-phosphate; N-Acetyl-D-galactosamine; Salicin; Sorbose; Chitobiose; Galactitol; D-Glucoside; D-Galactosamine; N-Acetylmuramate; Sorbose 1-phosphate; Maltose 6'-phosphate; 2-Amino-2-deoxy-D-gluconate; 6-Phospho-beta-D-glucosyl-(1,4)-D-glucose; Lactose 6'-phosphate; Arbutin; Arbutin 6-phosphate; Salicin 6-phosphate; Galactitol 1-phosphate; N-Acetyl-D-galactosamine 6-phosphate; D-Galactosamine 6-phosphate; 2-O-(alpha-D-Mannosyl)-D-glycerate; L-Ascorbate 6-phosphate; Fructoselysine; Fructoselysine 6-phosphate; Sucrose 6-phosphate; N-Acetylmuramic acid 6-phosphate; 2-O-(6-Phospho-alpha-mannosyl)-D-glycerate; D-Glucosaminate-6-phosphate; Glucoselysine; Glucoselysine-6-phosphate; N,N'-Diacetylchitobiose 6'-phosphate

## Related pathways
  Fructose and mannose metabolism
